target_model_Cluster16_nrps (kaist-sbml/gem): Amino sugar and nucleotide sugar metabolism
Organism: an organism or community that the file does not name
8 reactions and 12 genes.

1. protein-N(pi)-phosphohistidine:N-acetylmuramate 6-phosphotransferase (R08559)
   N-acetylmuramate + Protein N(pi)-phospho-L-histidine <=> N-acetylmuramate 6-phosphate + a [protein]-L-histidine  (cytoplasm)
   Genes: XNR_RS01520 and XNR_RS11840

2. protein-N(pi)-phosphohistidine:D-glucosamine 6-phosphotransferase (R02631)
   Protein N(pi)-phospho-L-histidine + 2-ammonio-2-deoxy-D-glucopyranose <=> D-Glucosamine 6-phosphate + a [protein]-L-histidine  (cytoplasm)
   Genes: XNR_RS01520 and XNR_RS11840

3. R08860
   L-fucose + Protein N(pi)-phospho-L-histidine <=> beta-L-fucose 1-phosphate(2-) + a [protein]-L-histidine  (cytoplasm)
   Genes: XNR_RS01520 and XNR_RS11840

4. protein-N(pi)-phosphohistidine:N-acetyl-D-glucosamine 6-phosphotransferase (R05199)
   Protein N(pi)-phospho-L-histidine + N-Acetyl-D-glucosamine <=> N-Acetyl-D-glucosamine 6-phosphate + a [protein]-L-histidine  (cytoplasm)
   Genes: XNR_RS01520 and XNR_RS11840

5. Chitosan N-acetylglucosaminohydrolase (R02833)
   H2O <=> chitosan + D-glucosaminide  (cytoplasm)
   Genes: XNR_RS24045 or XNR_RS03105

6. [1,4-(N-Acetyl-beta-D-glucosaminyl)]n glycanohydrolase (R01206)
   H2O <=> N-Acetyl-D-glucosamine + Chitin  (cytoplasm)
   Genes: XNR_RS07230 or XNR_RS05815 or XNR_RS04150 or XNR_RS26850 or XNR_RS07225 or XNR_RS20260

7. chitobiose N-acetylglucosaminohydrolase (R00022)
   N,N'-diacetylchitobiose + H2O <=> 2 N-Acetyl-D-glucosamine  (cytoplasm)
   Genes: XNR_RS10365 or XNR_RS21250

8. [1,4-(N-Acetyl-beta-D-glucosaminyl)]n glycanohydrolase (R02334)
   H2O <=> Chitin + N-acetyl-D-glucosaminide  (cytoplasm)
   Genes: XNR_RS07230 or XNR_RS05815 or XNR_RS04150 or XNR_RS26850 or XNR_RS07225 or XNR_RS20260